output (mishakula-group/BioEMMA_article): icosapentaenoate biosynthesis III (8-desaturase, mammals)
Organism: an organism or community that the file does not name
33 reactions and 2 genes.

1. Butanoate:CoA ligase (AMP-forming) (rxn00873_c0), EC 6.2.1.2, 6.2.1.3
   ATP + CoA + Butyrate => PPi + H+ + AMP + Butyryl-CoA  (cytosol)
   Genes: GJPNBCKF_00184 or GJPNBCKF_01535

2. Palmitate:CoA ligase (AMP-forming) (rxn00947_c0), EC 6.2.1.2, 6.2.1.3
   ATP + CoA + Palmitate => PPi + H+ + AMP + Palmitoyl-CoA  (cytosol)
   Genes: GJPNBCKF_00184 or GJPNBCKF_01535

3. FACOAL140(ISO) (rxn05247_c0), EC 6.2.1.2, 6.2.1.3
   ATP + CoA + fa1 => PPi + AMP + fa1coa  (cytosol)
   Genes: GJPNBCKF_00184 or GJPNBCKF_01535

4. FACOAL150(anteiso) (rxn05248_c0), EC 6.2.1.2, 6.2.1.3
   ATP + CoA + fa4 => PPi + AMP + fa4coa  (cytosol)
   Genes: GJPNBCKF_00184 or GJPNBCKF_01535

5. FACOAL150(ISO) (rxn05249_c0), EC 6.2.1.2, 6.2.1.3
   ATP + CoA + fa3 => PPi + AMP + fa3coa  (cytosol)
   Genes: GJPNBCKF_00184 or GJPNBCKF_01535

6. FACOAL160(ISO) (rxn05250_c0), EC 6.2.1.2, 6.2.1.3
   ATP + CoA + fa6 => PPi + AMP + fa6coa  (cytosol)
   Genes: GJPNBCKF_00184 or GJPNBCKF_01535

7. FACOAL170(anteiso) (rxn05251_c0), EC 6.2.1.2, 6.2.1.3
   ATP + CoA + fa12 => PPi + AMP + fa12coa  (cytosol)
   Genes: GJPNBCKF_00184 or GJPNBCKF_01535

8. FACOAL170(ISO) (rxn05252_c0), EC 6.2.1.2, 6.2.1.3
   ATP + CoA + fa11 => PPi + AMP + fa11coa  (cytosol)
   Genes: GJPNBCKF_00184 or GJPNBCKF_01535

9. acyl-coenzyme A ligase (rxn05736_c0), EC 6.2.1.2, 6.2.1.3
   ATP + CoA + Myristic acid => PPi + H+ + AMP + Myristoyl-CoA  (cytosol)
   Genes: GJPNBCKF_00184 or GJPNBCKF_01535

10. fatty-acid-CoA ligase (decanoate transport via vectoral Co-A coupling) (rxn08448_c0), EC 6.2.1.2, 6.2.1.3
   ATP [cytosol] + CoA [cytosol] + H+ [extracellular space] + Decanoate [extracellular space] => PPi [cytosol] + 2 H+ [cytosol] + AMP [cytosol] + Decanoyl-CoA [cytosol]
   Genes: GJPNBCKF_00184 or GJPNBCKF_01535

11. fatty-acid-CoA ligase (dodecanoate transport via vectoral Co-A coupling) (rxn08449_c0), EC 6.2.1.2, 6.2.1.3
   ATP [cytosol] + CoA [cytosol] + H+ [extracellular space] + ddca [extracellular space] => PPi [cytosol] + 2 H+ [cytosol] + AMP [cytosol] + Lauroyl-CoA [cytosol]
   Genes: GJPNBCKF_00184 or GJPNBCKF_01535

12. fatty-acid-CoA ligase (tetradecanoate transport via vectoral Co-A coupling) (rxn08450_c0), EC 6.2.1.2, 6.2.1.3
   ATP [cytosol] + CoA [cytosol] + H+ [extracellular space] + Myristic acid [extracellular space] => PPi [cytosol] + 2 H+ [cytosol] + AMP [cytosol] + Myristoyl-CoA [cytosol]
   Genes: GJPNBCKF_00184 or GJPNBCKF_01535

13. fatty-acid-CoA ligase (tetradecenoate transport via vectoral Co-A coupling) (rxn08451_c0), EC 6.2.1.2, 6.2.1.3
   ATP [cytosol] + CoA [cytosol] + H+ [extracellular space] + tetradecenoate [extracellular space] => PPi [cytosol] + H+ [cytosol] + AMP [cytosol] + Tetradecenoyl-CoA [cytosol]
   Genes: GJPNBCKF_00184 or GJPNBCKF_01535

14. fatty-acid-CoA ligase (hexadecanoate transport via vectoral Co-A coupling) (rxn08452_c0), EC 6.2.1.2, 6.2.1.3
   ATP [cytosol] + CoA [cytosol] + H+ [extracellular space] + Palmitate [extracellular space] => PPi [cytosol] + 2 H+ [cytosol] + AMP [cytosol] + Palmitoyl-CoA [cytosol]
   Genes: GJPNBCKF_00184 or GJPNBCKF_01535

15. fatty-acid-CoA ligase (hexadecenoate transport via vectoral Co-A coupling) (rxn08453_c0), EC 6.2.1.2, 6.2.1.3
   ATP [cytosol] + CoA [cytosol] + H+ [extracellular space] + hexadecenoate [extracellular space] => PPi [cytosol] + H+ [cytosol] + AMP [cytosol] + Hexadecenoyl-CoA [cytosol]
   Genes: GJPNBCKF_00184 or GJPNBCKF_01535

16. fatty-acid-CoA ligase (octadecanoate transport via vectoral Co-A coupling) (rxn08454_c0), EC 6.2.1.2, 6.2.1.3
   ATP [cytosol] + CoA [cytosol] + H+ [extracellular space] + ocdca [extracellular space] => PPi [cytosol] + 2 H+ [cytosol] + AMP [cytosol] + strcoa [cytosol]
   Genes: GJPNBCKF_00184 or GJPNBCKF_01535

17. fatty-acid-CoA ligase (octadecenoate transport via vectoral Co-A coupling) (rxn08455_c0), EC 6.2.1.2, 6.2.1.3
   ATP [cytosol] + CoA [cytosol] + H+ [extracellular space] + octadecenoate [extracellular space] => PPi [cytosol] + H+ [cytosol] + AMP [cytosol] + Octadecenoyl-CoA [cytosol]
   Genes: GJPNBCKF_00184 or GJPNBCKF_01535

18. fatty-acid-CoA ligase (hexanoate transport via vectoral Co-A coupling) (rxn08456_c0), EC 6.2.1.2, 6.2.1.3
   ATP [cytosol] + CoA [cytosol] + H+ [extracellular space] + Hexanoate [extracellular space] => PPi [cytosol] + 2 H+ [cytosol] + AMP [cytosol] + Hexanoyl-CoA [cytosol]
   Genes: GJPNBCKF_00184 or GJPNBCKF_01535

19. fatty-acid-CoA ligase (octanoate transport via vectoral Co-A coupling) (rxn08457_c0), EC 6.2.1.2, 6.2.1.3
   ATP [cytosol] + CoA [cytosol] + H+ [extracellular space] + octanoate [extracellular space] => PPi [cytosol] + 2 H+ [cytosol] + AMP [cytosol] + Octanoyl-CoA [cytosol]
   Genes: GJPNBCKF_00184 or GJPNBCKF_01535

20. octanoyl-CoA ligase (rxn09444_c0), EC 6.2.1.2, 6.2.1.3
   ATP + CoA + octanoate => PPi + H+ + AMP + Octanoyl-CoA  (cytosol)
   Genes: GJPNBCKF_00184 or GJPNBCKF_01535

21. fatty-acid--CoA ligase (octadecynoate) (rxn09447_c0), EC 6.2.1.2, 6.2.1.3
   ATP + CoA + octadecynoate => PPi + AMP + Octadecynoyl-CoA  (cytosol)
   Genes: GJPNBCKF_00184 or GJPNBCKF_01535

22. acyl-coenzyme A ligase (rxn09449_c0), EC 6.2.1.2, 6.2.1.3
   ATP + CoA + ocdca => PPi + H+ + AMP + strcoa  (cytosol)
   Genes: GJPNBCKF_00184 or GJPNBCKF_01535

23. acyl-coenzyme A ligase (rxn09452_c0), EC 6.2.1.2, 6.2.1.3
   ATP + CoA + ddca => PPi + H+ + AMP + Lauroyl-CoA  (cytosol)
   Genes: GJPNBCKF_00184 or GJPNBCKF_01535

24. fatty-acid--CoA ligase (decanoate), peroxisomal (rxn09453_c0), EC 6.2.1.2, 6.2.1.3
   ATP + CoA + Decanoate => PPi + H+ + AMP + Decanoyl-CoA  (cytosol)
   Genes: GJPNBCKF_00184 or GJPNBCKF_01535

25. fatty-acid--CoA ligase (Iso-C16:1) (rxn10019_c0), EC 6.2.1.2, 6.2.1.3
   ATP + CoA + Fatty acid (Iso-C16:1) <=> PPi + H+ + AMP + Iso-C16:1 CoA  (cytosol)
   Genes: GJPNBCKF_00184 or GJPNBCKF_01535

26. fatty-acid--CoA ligase (anteiso-C17:1) (rxn10020_c0), EC 6.2.1.2, 6.2.1.3
   ATP + CoA + Fatty acid (Anteiso-C17:1) <=> PPi + H+ + AMP + Anteiso-C17:1 CoA  (cytosol)
   Genes: GJPNBCKF_00184 or GJPNBCKF_01535

27. fatty-acid--CoA ligase (Iso-C17:1) (rxn10021_c0), EC 6.2.1.2, 6.2.1.3
   ATP + CoA + Fatty acid (Iso-C17:1) <=> PPi + H+ + AMP + Iso-C17:1 CoA  (cytosol)
   Genes: GJPNBCKF_00184 or GJPNBCKF_01535

28. fatty-acid--CoA ligase (Iso-C14:0) (rxn10404_c0), EC 6.2.1.2, 6.2.1.3
   ATP + CoA + fa1 => PPi + AMP + Iso-C14:0 CoA  (cytosol)
   Genes: GJPNBCKF_00184 or GJPNBCKF_01535

29. fatty-acid--CoA ligase (anteiso-C15:0) (rxn10405_c0), EC 6.2.1.2, 6.2.1.3
   ATP + CoA + fa4 => PPi + AMP + Anteiso-C15:0 CoA  (cytosol)
   Genes: GJPNBCKF_00184 or GJPNBCKF_01535

30. fatty-acid--CoA ligase (Iso-C15:0) (rxn10406_c0), EC 6.2.1.2, 6.2.1.3
   ATP + CoA + fa3 => PPi + AMP + Iso-C15:0 CoA  (cytosol)
   Genes: GJPNBCKF_00184 or GJPNBCKF_01535

31. fatty-acid--CoA ligase (Iso-C16:0) (rxn10407_c0), EC 6.2.1.2, 6.2.1.3
   ATP + CoA + fa6 => PPi + AMP + Iso-C16:0 CoA  (cytosol)
   Genes: GJPNBCKF_00184 or GJPNBCKF_01535

32. fatty-acid--CoA ligase (Iso-C17:0) (rxn10409_c0), EC 6.2.1.2, 6.2.1.3
   ATP + CoA + fa11 => PPi + AMP + Iso-C17:0 CoA  (cytosol)
   Genes: GJPNBCKF_00184 or GJPNBCKF_01535

33. acyl coa transferase (c18:1(c9)) (rxn12282_c0), EC 6.2.1.2, 6.2.1.3
   ATP + CoA + Oleate => PPi + H+ + AMP + cis-octadec-9-enoyl-coa  (cytosol)
   Genes: GJPNBCKF_00184 or GJPNBCKF_01535